A KEGG organism pathway
Organism: Bifidobacterium animalis subsp. animalis ATCC 25527 (Prokaryotes > Bacteria > Actinomycetota > Bifidobacterium)
Derived from the reference map by orthology, which does not show that the pathway is active here.

Reaction sequence 1 (genes listed for only part of it):
(1) IMP => Xanthosine 5'-phosphate. IMP + NAD+ + H2O <=> Xanthosine 5'-phosphate + NADH + H+ (R01130, EC 1.1.1.205). Catalysed by IMP dehydrogenase: BANAN_02685, BANAN_03790.
(2) Xanthosine 5'-phosphate => GMP. ATP + Xanthosine 5'-phosphate + Ammonia <=> AMP + Diphosphate + GMP (R01230, EC 6.3.5.2). Catalysed by GMP synthase (glutamine-hydrolysing): guaA (BANAN_04795). Alternatively: ATP + Xanthosine 5'-phosphate + L-Glutamine + H2O <=> AMP + Diphosphate + GMP + L-Glutamate (R01231, EC 6.3.5.2). Catalysed by GMP synthase (glutamine-hydrolysing): guaA.
(3) GMP <=> GDP. ATP + GMP <=> ADP + GDP (R00332, EC 2.7.4.8). Catalysed by guanylate kinase: gmk (BANAN_03135).
(4) GDP <=> GTP. Reaction R00330. No gene is listed for this step.

Reaction sequence 2 (genes listed for only part of it):
(1) ADP => dADP. dADP + Thioredoxin disulfide + H2O <=> Thioredoxin + ADP (R02017, EC 1.17.4.1). Catalysed by ribonucleoside-diphosphate reductase alpha chain: BANAN_01695; ribonucleoside-diphosphate reductase beta chain: nrdF (BANAN_01690).
(2) dADP <=> dATP. Reaction R01137. No gene is listed for this step.
(3) New starting compound: GDP => dGDP. dGDP + Thioredoxin disulfide + H2O <=> GDP + Thioredoxin (R02019, EC 1.17.4.1). Catalysed by ribonucleoside-diphosphate reductase alpha chain: BANAN_01695; ribonucleoside-diphosphate reductase beta chain: nrdF.
(4) dGDP <=> dGTP. Reaction R01857. No gene is listed for this step.
(5) New starting compound: CDP => dCDP. dCDP + Thioredoxin disulfide + H2O <=> Thioredoxin + CDP (R02024, EC 1.17.4.1). Catalysed by ribonucleoside-diphosphate reductase alpha chain: BANAN_01695; ribonucleoside-diphosphate reductase beta chain: nrdF.
(6) dCDP <=> dCTP. Reaction R02326. No gene is listed for this step.
(7) New starting compound: UDP <=> dUDP. dUDP + Thioredoxin disulfide + H2O <=> Thioredoxin + UDP (R02018, EC 1.17.4.1). Catalysed by ribonucleoside-diphosphate reductase alpha chain: BANAN_01695; ribonucleoside-diphosphate reductase beta chain: nrdF.
(8) dUDP <=> dUTP. Reaction R02331. No gene is listed for this step.

Reaction sequence 3 (genes listed for only part of it):
(1) UDP <=> dUDP. Reaction R02018 (BANAN_01695, nrdF), as in step 7 of reaction sequence 2.
(2) dUDP <=> dUTP. Reaction R02331. No gene is listed for this step.
(3) dUTP => dUMP. dUTP + H2O <=> dUMP + Diphosphate (R02100, EC 3.6.1.23). Catalysed by dUTP diphosphatase: BANAN_05370.
(4) dUMP => dTMP. dUMP + 5,10-Methylenetetrahydrofolate <=> Dihydrofolate + dTMP (R02101, EC 2.1.1.45). Catalysed by thymidylate synthase: thyA (BANAN_02385).
(5) dTMP => dTDP. ATP + dTMP <=> ADP + dTDP (R02094, EC 2.7.4.9). Catalysed by dTMP kinase: BANAN_01160.
(6) dTDP <=> dTTP. Reaction R02093. No gene is listed for this step.

Reaction sequence 4 (genes listed for only part of it):
(1) AMP => IMP. Reaction R00181. No gene is listed for this step.
(2) IMP => Inosine. IMP + H2O <=> Inosine + Orthophosphate (R01126, EC 3.1.3.5). Catalysed by 5'-nucleotidase: BANAN_02415.
(3) From the substrate of step 1: AMP => Adenosine. AMP + H2O <=> Adenosine + Orthophosphate (R00183, EC 3.1.3.5). Catalysed by 5'-nucleotidase: BANAN_02415.
(4) Adenosine => Inosine. Adenosine + H2O <=> Inosine + Ammonia (R01560, EC 3.5.4.4). Catalysed by purine-nucleoside/S-methyl-5'-thioadenosine phosphorylase / adenosine deaminase: BANAN_01720.
(5) Inosine <=> Hypoxanthine. Inosine + Orthophosphate <=> Hypoxanthine + alpha-D-Ribose 1-phosphate (R01863, EC 2.4.2.1). Catalysed by purine-nucleoside/S-methyl-5'-thioadenosine phosphorylase / adenosine deaminase: BANAN_01720.
(6) Hypoxanthine => Xanthine. Reaction R01768 or R01769. No gene is listed for this step.
(7) Xanthine => Urate. Reaction R02103 or R02107. No gene is listed for this step.

Reaction sequence 5 (genes listed for only part of it):
(1) IMP => N6-(1,2-Dicarboxyethyl)-AMP. GTP + IMP + L-Aspartate <=> GDP + Orthophosphate + N6-(1,2-Dicarboxyethyl)-AMP (R01135, EC 6.3.4.4). Catalysed by adenylosuccinate synthase: BANAN_00650.
(2) N6-(1,2-Dicarboxyethyl)-AMP => AMP. N6-(1,2-Dicarboxyethyl)-AMP <=> Fumarate + AMP (R01083, EC 4.3.2.2). Catalysed by adenylosuccinate lyase: BANAN_03215.
(3) AMP <=> ADP. ATP + AMP <=> 2 ADP (R00127, EC 2.7.4.3). Catalysed by adenylate kinase: adk (BANAN_02105).
(4) ADP <=> ATP. Reaction R00331. No gene is listed for this step.

Reaction sequence 6 (genes listed for only part of it):
(1) UMP <=> UDP. ATP + UMP <=> ADP + UDP (R00158, EC 2.7.4.22). Catalysed by uridylate kinase: pyrH (BANAN_03820).
(2) UDP <=> UTP. Reaction R00156. No gene is listed for this step.
(3) UTP => CTP. ATP + UTP + Ammonia <=> ADP + Orthophosphate + CTP (R00571, EC 6.3.4.2). Catalysed by CTP synthase: pyrG (BANAN_04605). Alternatively: ATP + UTP + L-Glutamine + H2O <=> ADP + Orthophosphate + CTP + L-Glutamate (R00573, EC 6.3.4.2). Catalysed by CTP synthase: pyrG.
(4) CTP <=> CDP. Reaction R00570. No gene is listed for this step.

Reaction sequence 7 (genes listed for only part of it):
(1) GMP => Guanosine. GMP + H2O <=> Guanosine + Orthophosphate (R01227, EC 3.1.3.5). Catalysed by 5'-nucleotidase: BANAN_02415.
(2) Guanosine <=> Guanine. Guanosine + Orthophosphate <=> Guanine + alpha-D-Ribose 1-phosphate (R02147, EC 2.4.2.1). Catalysed by purine-nucleoside/S-methyl-5'-thioadenosine phosphorylase / adenosine deaminase: BANAN_01720.
(3) Guanine => Xanthine. Reaction R01676. No gene is listed for this step.
(4) Xanthine => Urate. Reaction R02103 or R02107. No gene is listed for this step.

Further reactions:
  Adenine <=> AMP. AMP + Diphosphate <=> Adenine + 5-Phospho-alpha-D-ribose 1-diphosphate (R00190, EC 2.4.2.7). Catalysed by adenine phosphoribosyltransferase: BANAN_04040.
  Adenine => Hypoxanthine. Adenine + H2O <=> Hypoxanthine + Ammonia (R01244, EC 3.5.4.2). Catalysed by adenine deaminase: BANAN_04760.
  Hypoxanthine => IMP. IMP + Diphosphate <=> Hypoxanthine + 5-Phospho-alpha-D-ribose 1-diphosphate (R01132, EC 2.4.2.8). Catalysed by hypoxanthine phosphoribosyltransferase: BANAN_02540.
  dGMP => Deoxyguanosine. dGMP + H2O <=> Deoxyguanosine + Orthophosphate (R01968, EC 3.1.3.5). Catalysed by 5'-nucleotidase: BANAN_02415.
  Guanine => GMP. GMP + Diphosphate <=> Guanine + 5-Phospho-alpha-D-ribose 1-diphosphate (R01229, EC 2.4.2.22, 2.4.2.8). Catalysed by hypoxanthine phosphoribosyltransferase: BANAN_02540; xanthine phosphoribosyltransferase: BANAN_04690.
  dGMP <=> dGDP. ATP + dGMP <=> ADP + dGDP (R02090, EC 2.7.4.8). Catalysed by guanylate kinase: gmk.
  Uracil => UMP. UMP + Diphosphate <=> Uracil + 5-Phospho-alpha-D-ribose 1-diphosphate (R00966, EC 2.4.2.9). Catalysed by uracil phosphoribosyltransferase: upp (BANAN_01050).
  UMP => Uridine. UMP + H2O <=> Uridine + Orthophosphate (R00963, EC 3.1.3.5). Catalysed by 5'-nucleotidase: BANAN_02415.
  CMP => Cytidine. CMP + H2O <=> Cytidine + Orthophosphate (R00511, EC 3.1.3.5). Catalysed by 5'-nucleotidase: BANAN_02415.
  dUMP => dUDP. ATP + dUMP <=> ADP + dUDP (R02098, EC 2.7.4.9). Catalysed by dTMP kinase: BANAN_01160.
  dUMP => Deoxyuridine. dUMP + H2O <=> Deoxyuridine + Orthophosphate (R02102, EC 3.1.3.5). Catalysed by 5'-nucleotidase: BANAN_02415.
  dCMP => Deoxycytidine. dCMP + H2O <=> Deoxycytidine + Orthophosphate (R01664, EC 3.1.3.5). Catalysed by 5'-nucleotidase: BANAN_02415.
  dCTP => dUTP. dCTP + H2O <=> dUTP + Ammonia (R02325, EC 3.5.4.13). Catalysed by dCTP deaminase: dcd (BANAN_07715).
  dTMP => Thymidine. dTMP + H2O <=> Thymidine + Orthophosphate (R01569, EC 3.1.3.5). Catalysed by 5'-nucleotidase: BANAN_02415.
  dTTP => dTMP. dTTP + H2O <=> dTMP + Diphosphate (R11323, EC 3.6.1.-). Catalysed by nucleoside triphosphate pyrophosphatase: BANAN_06810.
  Adenosine <=> Adenine. Adenosine + Orthophosphate <=> Adenine + alpha-D-Ribose 1-phosphate (R01561, EC 2.4.2.1). Catalysed by purine-nucleoside/S-methyl-5'-thioadenosine phosphorylase / adenosine deaminase: BANAN_01720.
  Xanthine => Xanthosine 5'-phosphate. Xanthosine 5'-phosphate + Diphosphate <=> Xanthine + 5-Phospho-alpha-D-ribose 1-diphosphate (R02142, EC 2.4.2.22, 2.4.2.8). Catalysed by hypoxanthine phosphoribosyltransferase: BANAN_02540; xanthine phosphoribosyltransferase: BANAN_04690.
  Xanthosine 5'-phosphate => Xanthosine. Xanthosine 5'-phosphate + H2O <=> Xanthosine + Orthophosphate (R02719, EC 3.1.3.5). Catalysed by 5'-nucleotidase: BANAN_02415.
  ATP => dATP. ATP + Formate <=> dATP + CO2 + H2O (R11634, EC 1.1.98.6). Catalysed by ribonucleoside-triphosphate reductase (formate): BANAN_06415.
  GTP => dGTP. GTP + Formate <=> dGTP + CO2 + H2O (R11633, EC 1.1.98.6). Catalysed by ribonucleoside-triphosphate reductase (formate): BANAN_06415.
  UTP => UMP. UTP + H2O <=> UMP + Diphosphate (R00662, EC 3.6.1.-). Catalysed by nucleoside triphosphate pyrophosphatase: BANAN_06810.
  UTP => dUTP. UTP + Formate <=> dUTP + CO2 + H2O (R11635, EC 1.1.98.6). Catalysed by ribonucleoside-triphosphate reductase (formate): BANAN_06415.
  CTP => CMP. CTP + H2O <=> CMP + Diphosphate (R00515, EC 3.6.1.-). Catalysed by nucleoside triphosphate pyrophosphatase: BANAN_06810.
  CTP => dCTP. CTP + Formate <=> dCTP + CO2 + H2O (R11636, EC 1.1.98.6). Catalysed by ribonucleoside-triphosphate reductase (formate): BANAN_06415.
  XTP => Xanthosine 5'-phosphate. XTP + H2O <=> Xanthosine 5'-phosphate + Diphosphate (R02720, EC 3.6.1.66). Catalysed by XTP/dITP diphosphohydrolase: BANAN_01505.
  dITP => 2'-Deoxyinosine 5'-phosphate. dITP + H2O <=> 2'-Deoxyinosine 5'-phosphate + Diphosphate (R03531, EC 3.6.1.66). Catalysed by XTP/dITP diphosphohydrolase: BANAN_01505.
  2'-Deoxyinosine 5'-phosphate => Deoxyinosine. 2'-Deoxyinosine 5'-phosphate + H2O <=> Deoxyinosine + Orthophosphate (R12958, EC 3.1.3.5). Catalysed by 5'-nucleotidase: BANAN_02415.
  dAMP <=> dADP. ATP + dAMP <=> ADP + dADP (R01547, EC 2.7.4.3). Catalysed by adenylate kinase: adk.
  dAMP => Deoxyadenosine. dAMP + H2O <=> Deoxyadenosine + Orthophosphate (R02088, EC 3.1.3.5). Catalysed by 5'-nucleotidase: BANAN_02415.

Name of this pathway: Nucleotide metabolism - Bifidobacterium animalis subsp. animalis ATCC 25527
KEGG pathway bni01232
Class: Pathway map
